Tetracycline biosynthesis in Pelodictyon luteolum (strain DSM 273)
Subsystem of Path2Models BMID000000141543, a genome-scale metabolic model of Pelodictyon luteolum (strain DSM 273). It holds 1 reaction and 4 genes.
The model assigns no subsystems; reactions are grouped by the KEGG pathway of their KEGG reaction, so a group may be only a fragment of its pathway. Arrows are two-way because the pipeline did not curate directions.

1. Acetyl-CoA:carbon-dioxide ligase (ADP-forming) (MNXR358_i), EC 6.4.1.2
   H(+) + malonyl-CoA(5-) + ADP + phosphate ⇌ acetyl-CoA(4-) + ATP + bicarbonate  (intracellular)
   Genes: Plut_0363 or Plut_1956 or Plut_1959 or Plut_1960
   KEGG R00742

Genes: Plut_0363, Plut_1956, Plut_1959, Plut_1960